One subsystem of 1089544.3 (emmamglass/ProbioticsAndWomensHealth), a genome-scale metabolic model of Amycolatopsis benzoatilytica AK 16/65: 10 reactions and 25 genes.
The model file names no subsystems; reactions are grouped by the subsystem or pathway that their identifiers have in BiGG, VMH, KEGG or MetaCyc, so a group may be only a fragment of its pathway.
Identifiers like rle:pRL90242 are KEGG genes, often of other species, which seem to stand in for this genome's matching genes.

1. alkanesulfonate, reduced-FMN:oxygen oxidoreductase, EC 1.14.14.5
   Alkanesulfonate + FMNH2 + O2 <-> FMN + Sulfite + H2O + RCHO  (cytosol)
   Genes: rle:pRL90242 or amyc:CU254_36930 or arh:AHiyo8_35660 or pam:PANA_1376 or svl:Strvi_4433 or mum:FCL38_18950 or chel:AL346_15815 or amyc:CU254_05055 or calo:Cal7507_0667 or calo:Cal7507_1273

2. thiosulfate:cyanide sulfurtranserase, EC 2.8.1.1
   HCN + H2S2O3 <-> Thiocyanate + H+ + Sulfite  (cytosol)
   Genes: amyc:CU254_37520 or bri:FDF13_08965 or halj:G9465_04085 or amyc:CU254_09885 or rop:ROP_30000

3. Sulfite Reductase (Ferredoxin), EC 1.8.7.1
   6 H+ + Sulfite + 6 Reducedferredoxin <-> H2S + 3 H2O + 6 Oxidizedferredoxin  (cytosol)
   Genes: amyc:CU254_26625

4. hydrogen-sulfide:flavocytochrome c oxidoreductase, EC 1.8.2.3
   2 Cytochrome c3+ + H2S <-> H+ + S + 2 Cytochrome c2+  (cytosol)
   Genes: pand:DRB87_22075

5. Sulfite:ferricytochrome-c oxidoreductase, EC 1.8.2.1
   H2O + Sulfite + 2 Cytochrome c3+ <-> Sulfate + 3 H+ + 2 Cytochrome c2+  (cytosol)
   Genes: pue:FV140_19685

6. Phosphoadenylyl-Sulfate Reductase (Thioredoxin), EC 1.8.4.8
   3-phosphoadenylylsulfate + trdrd <-> Adenosine 3-5-bisphosphate + H+ + Sulfite + trdox  (cytosol)
   Genes: amyc:CU254_26630

7. Sulfite oxidase, EC 1.8.3.1
   H2O + O2 + Sulfite -> H2O2 + Sulfate + H+  (cytosol)
   Genes: baci:B1NLA3E_05350 or mphy:MCBMB27_05462

8. thiosulfate:6-decylubiquinone oxidoreductase, EC 1.8.5.2
   Decylubiquinone + 2 H2S2O3 <-> Decylubiquinol + Tetrathionate  (cytosol)
   Genes: ksk:KSE_30950 or plak:A1s21155_01840 or amd:AMED_5461

9. 3'-Phospho-5'-Adenylyl Sulfate 3'-Phosphohydrolase, EC 3.1.3.7
   H2O + 3-phosphoadenylylsulfate -> Phosphate + APS  (cytosol)
   Genes: amyc:CU254_24955

10. L-Homocysteine Hydrogen-Sulfide-Lyase (Deaminating; 2-Oxobutanoate-Forming), EC 4.4.1.2
   H2O + Homocysteine -> NH3 + H+ + 2-Oxobutyrate + H2S  (cytosol)

Subsystem: Sulfur metabolism